Reactions with no subsystem in an organism or community that the file does not name (part 1 of 2)
Subsystem of SRR22360833_bin.12 (ParkinsonLab/Chicken_microbiome), a genome-scale metabolic model of an organism or community that the file does not name. It holds 412 reactions and 38 genes.

- H2O [cytosol] + ATP [cytosol] + L-Glutamate [extracellular space] => H+ [cytosol] + ADP [cytosol] + L-Glutamate [cytosol] + Phosphate [cytosol]. ATP phosphohydrolase (polar-amino-acid-importing) (EC 3.6.3.21), encoded by k141_136578_3164_3925.
- 34.9229 H2O + 40.1655 ATP + 0.00394667 NAD + 0.00394667 NADP + 0.204843 L-Serine + 0.249808 L-Glutamate + 0.249808 L-Glutamine + 0.00394667 CoA + 0.136423 UTP + 0.228825 L-Aspartate + 0.487626 L-Alanine + 0.581554 Glycine + 0.203371 GTP + 0.228825 L-Asparagine + 0.280785 L-Arginine + 0.126317 CTP + 0.0539586 L-Tryptophan + 0.175865 L-Phenylalanine + 0.1309 L-Tyrosine + 0.0869334 L-Cysteine + 0.00394667 Tetrahydrofolate + 0.240815 L-Threonine + 0.427672 L-Leucine + 0.0246833 dATP + 0.00394667 Putrescine + 0.401692 L-Valine + 0.00394667 10-Formyltetrahydrofolate + 0.025486 dGTP + 0.00729432 Sulfate + 0.0246833 TTP + 0.275789 L-Isoleucine + 0.025486 dCTP + 0.00394667 S-Adenosyl-L-methionine + 0.00394667 FAD + 0.00394667 Heme + 0.32575 L-Lysine + 0.0899311 L-Histidine + 0.209839 L-Proline + 0.00729432 Co2+ + 0.00394667 Spermidine + 0.00729432 fe3 + 0.00729432 Fe2+ + 0.00394667 GSH + 0.00729432 Cl- + 0.00729432 Cu2+ + 0.00729432 Mg + 0.00729432 Zn2+ + 0.145888 L-Methionine + 0.00729432 Ca2+ + 0.00729432 K+ + 0.00729432 Mn2+ + 0.00394667 TPP + 0.00394667 ACP + 0.00394667 5-Methyltetrahydrofolate + 0.00394667 Pyridoxal phosphate + 0.00394667 Riboflavin + 0.00394667 Calomide + 0.00394667 Siroheme + 0.0104045 Phosphatidylglycerol dioctadecanoyl + 0.0104045 Stearoylcardiolipin (B. subtilis) + 0.0104045 Diisoheptadecanoylphosphatidylglycerol + 0.0104045 Isoheptadecanoylcardiolipin (B. subtilis) + 0.0104045 Dianteisoheptadecanoylphosphatidylglycerol + 0.0104045 Anteisoheptadecanoylcardiolipin (B. subtilis) + 0.0104045 phosphatidylethanolamine dioctadecanoyl + 0.0104045 Dianteisoheptadecanoylphosphatidylethanolamine + 0.0104045 Diisoheptadecanoylphosphatidylethanolamine + 0.0137989 core oligosaccharide lipid A + 0.0137989 Bactoprenyl diphosphate + 0.0137989 Peptidoglycan polymer (n subunits) => 0.731926 PPi + 40 H+ + 40 ADP + 39.9927 Phosphate + 0.00394667 Dimethylbenzimidazole + 0.00394667 apo-ACP + 0.00394667 Cobinamide + 0.0137989 Peptidoglycan polymer (n-1 subunits) + Biomass in the cytosol. Bacterial Gram-negative biomass reaction, no gene assigned.
- ATP + Cobinamide <=> Adenosyl cobinamide + Triphosphate in the cytosol. ATP:cobinamide Cobeta-adenosyltransferase (EC 2.5.1.17), no gene assigned.
- AMP + H+ + Triphosphate <=> PPi + ADP in the cytosol. adenylate kinase (Inorganic triphosphate), no gene assigned.
- GTP + Adenosyl cobinamide => H+ + GDP + Adenosyl cobinamide phosphate in the cytosol. rxn04413 (EC 2.7.1.156), no gene assigned.
- GTP + Adenosyl cobinamide phosphate <=> PPi + Adenosylcobinamide-GDP in the cytosol. Adenosyl cobinamide phosphate guanyltransferase (EC 2.7.7.62), no gene assigned.
- alpha-Ribazole + Adenosylcobinamide-GDP <=> H+ + GMP + Calomide in the cytosol. Adenosylcobalamin 5'-phosphate synthase (EC 2.7.8.26), no gene assigned.
- H+ + ATP + GMP <=> ADP + GDP in the cytosol. ATP:GMP phosphotransferase (EC 2.7.4.8), no gene assigned.
- H2O + GMP => Phosphate + Guanosine in the cytosol. Guanosine 5'-monophosphate phosphohydrolase (EC 3.1.3.5), no gene assigned.
- H+ [extracellular space] + Guanosine [extracellular space] <=> H+ [cytosol] + Guanosine [cytosol]. Guanosine ion-coupled transport, encoded by k141_159078_10345_8939.
- H+ [extracellular space] + Guanosine [periplasm] <=> H+ [cytosol] + Guanosine [cytosol]. transport of guanosine [extraorganism-cytosol](secondary symport), encoded by k141_159078_10345_8939.
- CoA + apo-ACP <=> H+ + ACP + Adenosine 3-5-bisphosphate in the cytosol. CoA:apo-[acyl-carrier-protein] pantetheinephosphotransferase (EC 2.7.8.7), no gene assigned.
- H2O + Adenosine 3-5-bisphosphate => AMP + Phosphate in the cytosol. Adenosine 3',5'-bisphosphate 3'-phosphohydrolase (EC 3.1.3.7), no gene assigned.
- ACP + Malonyl-CoA => CoA + Malonyl-acyl-carrierprotein- in the cytosol. Malonyl-CoA:[acyl-carrier-protein] S-malonyltransferase (EC 2.3.1.85, 2.3.1.86), no gene assigned.
- H+ + Dodecanoyl-ACP + Malonyl-acyl-carrierprotein- => CO2 + ACP + 3-oxotetradecanoyl-acp in the cytosol. dodecanoyl-[acyl-carrier-protein]:malonyl-[acyl-carrier-protein] C-acyltransferase (decarboxylating) (EC 2.3.1.180), no gene assigned.
- NADP + HMA <=> H+ + NADPH + 3-oxotetradecanoyl-acp in the cytosol. (3R)-3-Hydroxytetradecanoyl-[acyl-carrier-protein]:NADP+ oxidoreductase (EC 1.1.1.100), no gene assigned.
- Glycerol-3-phosphate + Myristoyl-ACP <=> ACP + 1-tetradecanoyl-sn-glycerol 3-phosphate in the cytosol. glycerol-3-phosphate acyltransferase (C14:0) (EC 2.3.1.15), no gene assigned.
- CoA + Dodecanoyl-ACP <=> ACP + Lauroyl-CoA in the cytosol. [Acyl-carrier-protein] acetyltransferase, no gene assigned.
- H2O + 1-tetradecanoyl-sn-glycerol 3-phosphate <=> H+ + Glycerol-3-phosphate + Myristic acid in the cytosol. Lysophospholipase L1 (2-acylglycerophosphotidate, n-C14:0) (periplasm) (EC 3.1.1.5), no gene assigned.
- D-Glucose + Glycerol-3-phosphate <=> D-glucose-6-phosphate + Glycerol in the cytosol. sn-Glycerol-3-phosphate:D-glucose 6-phosphotransferase (EC 2.7.1.142), no gene assigned.
- Glucose-1-phosphate <=> D-glucose-6-phosphate in the cytosol. alpha-D-Glucose 1-phosphate 1,6-phosphomutase (EC 5.4.2.2, 2.7.5.1), no gene assigned.
- H2O + D-glucose-6-phosphate => Phosphate + L-Inositol in the cytosol. myo-Inositol Synthesis (EC 3.1.3.25), no gene assigned.
- H+ [extracellular space] + L-Inositol [extracellular space] <=> H+ [cytosol] + L-Inositol [cytosol]. Myo-inositol transporter 1, encoded by k141_129290_22610_21123.
- Na+ [extracellular space] + L-Inositol [extracellular space] <=> L-Inositol [cytosol] + Na+ [cytosol]. Na+/myo-inositol symporter (periplasm), encoded by k141_129290_22610_21123.
- Glycerol => H2O + Lactaldehyde in the cytosol. Glycerol hydro-lyase (EC 4.2.1.30), no gene assigned.
- 2 Phosphatidylglycerol dioctadecanoyl <=> Glycerol + Stearoylcardiolipin (B. subtilis) in the cytosol. stearoyl-cardiolipin synthase, no gene assigned.
- 2 Diisoheptadecanoylphosphatidylglycerol <=> Glycerol + Isoheptadecanoylcardiolipin (B. subtilis) in the cytosol. isoheptadecanoyl-cardiolipin synthase, no gene assigned.
- 2 Dianteisoheptadecanoylphosphatidylglycerol <=> Glycerol + Anteisoheptadecanoylcardiolipin (B. subtilis) in the cytosol. anteisoheptadecanoyl-cardiolipin synthase, no gene assigned.
- NAD + Glycerol <=> H+ + NADH + Glycerone in the cytosol. glycerol:NAD+ 2-oxidoreductase (EC 1.1.1.6), no gene assigned.
- Glycerol-3-phosphate + CDP-1,2-dioctadecanoylglycerol => CMP + Phosphatidylglycerophosphate dioctadecanoyl in the cytosol. Phosphatidylglycerol synthase (n-C18:0) (EC 2.7.8.5), no gene assigned.
- H2O + Phosphatidylglycerophosphate dioctadecanoyl => H+ + Phosphate + Phosphatidylglycerol dioctadecanoyl in the cytosol. phosphatidylglycerol phosphate phosphatase (n-C18:0) (EC 3.1.3.27), no gene assigned.
- Glycerol-3-phosphate + strcoa => CoA + 1-octadecanoyl-sn-glycerol 3-phosphate in the cytosol. acyl-CoA:sn-glycerol-3-phosphate 1-O-acyltransferase (EC 2.3.1.15), no gene assigned.
- H+ + strcoa + 1-octadecanoyl-sn-glycerol 3-phosphate => CoA + 1,2-dioctadecanoyl-sn-glycerol 3-phosphate in the cytosol. stearoyl-1-acylglycerol-3-phosphate O-acyltransferase (EC 2.3.1.51), no gene assigned.
- CTP + 1,2-dioctadecanoyl-sn-glycerol 3-phosphate => PPi + H+ + CDP-1,2-dioctadecanoylglycerol in the cytosol. CDP-diacylglycerol synthetase (n-C18:0) (EC 2.7.7.41), no gene assigned.
- L-Serine + CDP-1,2-dioctadecanoylglycerol => 2 H+ + CMP + phosphatidylserine dioctadecanoyl in the cytosol. Phosphatidylserine syntase (n-C18:0) (EC 2.7.8.8), no gene assigned.
- 2 H+ + phosphatidylserine dioctadecanoyl => CO2 + phosphatidylethanolamine dioctadecanoyl in the cytosol. Phosphatidylserine decarboxylase (n-C18:0) (EC 4.1.1.65), no gene assigned.
- Glycerol-3-phosphate + fa11coa => CoA + 1-isoheptadecanoyl-sn-glycerol 3-phosphate in the cytosol. isoheptadecanoyl-glycerol-3-phosphate O-acyltransferase (EC 2.3.1.15), no gene assigned.
- fa11coa + 1-isoheptadecanoyl-sn-glycerol 3-phosphate => H+ + CoA + 1,2-diisoheptadecanoyl-sn-glycerol 3-phosphate in the cytosol. isoheptadecanoyl-1-acylglycerol-3-phosphate O-acyltransferase (EC 2.3.1.51), no gene assigned.
- CTP + 1,2-diisoheptadecanoyl-sn-glycerol 3-phosphate <=> PPi + H+ + CDP-1,2-diisoheptadecanoylglycerol in the cytosol. isoheptadecanoyl-phosphatidate cytidylyltransferase (EC 2.7.7.41), no gene assigned.
- L-Serine + CDP-1,2-diisoheptadecanoylglycerol => 2 H+ + CMP + Diisoheptadecanoylphosphatidylserine in the cytosol. isoheptadecanoyl-CDPdiacylglycerol-serine O-phosphatidyltransferase (EC 2.7.8.8), no gene assigned.
- 2 H+ + Diisoheptadecanoylphosphatidylserine <=> CO2 + Diisoheptadecanoylphosphatidylethanolamine in the cytosol. isoheptadecanoyl-phosphatidylserine decarboxylase (EC 4.1.1.65), no gene assigned.
- Glycerol-3-phosphate + CDP-1,2-diisoheptadecanoylglycerol <=> CMP + Diisoheptadecanoylphosphatidylglycerophosphate in the cytosol. isoheptadecanoyl-CDPdiacylglycerol:sn-glycerol-3-phosphate 3-phosphatidyltransferase (EC 2.7.8.5), no gene assigned.
- H2O + Diisoheptadecanoylphosphatidylglycerophosphate => H+ + Phosphate + Diisoheptadecanoylphosphatidylglycerol in the cytosol. isoheptadecanoyl-Phosphatidylglycerophosphate phosphohydrolase (EC 3.1.3.27), no gene assigned.
- Glycerol-3-phosphate + fa12coa => CoA + 1-anteisoheptadecanoyl-sn-glycerol 3-phosphate in the cytosol. anteisoheptadecanoyl-glycerol-3-phosphate O-acyltransferase (EC 2.3.1.15), no gene assigned.
- fa12coa + 1-anteisoheptadecanoyl-sn-glycerol 3-phosphate => H+ + CoA + 1,2-dianteisoheptadecanoyl-sn-glycerol 3-phosphate in the cytosol. anteisoheptadecanoyl-1-acylglycerol-3-phosphate O-acyltransferase (EC 2.3.1.51), no gene assigned.
- CTP + 1,2-dianteisoheptadecanoyl-sn-glycerol 3-phosphate <=> PPi + H+ + CDP-1,2-dianteisoheptadecanoylglycerol in the cytosol. anteisoheptadecanoyl-phosphatidate cytidylyltransferase (EC 2.7.7.41), no gene assigned.
- L-Serine + CDP-1,2-dianteisoheptadecanoylglycerol => 2 H+ + CMP + Dianteisoheptadecanoylphosphatidylserine in the cytosol. anteisoheptadecanoyl-CDPdiacylglycerol-serine O-phosphatidyltransferase (EC 2.7.8.8), no gene assigned.
- 2 H+ + Dianteisoheptadecanoylphosphatidylserine <=> CO2 + Dianteisoheptadecanoylphosphatidylethanolamine in the cytosol. anteisoheptadecanoyl-phosphatidylserine decarboxylase (EC 4.1.1.65), no gene assigned.
- Glycerol-3-phosphate + CDP-1,2-dianteisoheptadecanoylglycerol <=> CMP + Dianteisoheptadecanoylphosphatidylglycerophosphate in the cytosol. anteisoheptadecanoyl-CDPdiacylglycerol:sn-glycerol-3-phosphate 3-phosphatidyltransferase (EC 2.7.8.5), no gene assigned.
- H2O + Dianteisoheptadecanoylphosphatidylglycerophosphate => H+ + Phosphate + Dianteisoheptadecanoylphosphatidylglycerol in the cytosol. anteisoheptadecanoyl-Phosphatidylglycerophosphate phosphohydrolase (EC 3.1.3.27), no gene assigned.
- H+ [extracellular space] + Myristic acid [extracellular space] <=> H+ [cytosol] + Myristic acid [cytosol]. Tetradecanoate transport via proton symport, no gene assigned.
- Undecaprenyl-diphospho-N-acetylmuramoyl--N-acetylglucosamine-L-ala-D-glu-meso-2-6-diaminopimeloyl-D-ala-D-ala + Peptidoglycan polymer (n-1 subunits) <=> Bactoprenyl diphosphate + Peptidoglycan polymer (n subunits) in the cytosol. Peptidoglycan subunit synthesis, no gene assigned.
- H2O + Bactoprenyl diphosphate => 2 H+ + Phosphate + Undecaprenylphosphate in the cytosol. Undecaprenyl-diphosphate phosphohydrolase (EC 3.6.1.27), no gene assigned.
- ATP + L-Glutamate + L-Cysteine => H+ + ADP + Phosphate + gamma-Glutamylcysteine in the cytosol. L-Glutamate:L-cysteine gamma-ligase (ADP-forming) (EC 6.3.2.2), no gene assigned.
- ATP + Glycine + gamma-Glutamylcysteine => H+ + ADP + Phosphate + GSH in the cytosol. gamma-L-Glutamyl-L-cysteine:glycine ligase (ADP-forming) (EC 6.3.2.3), no gene assigned.
- 2-Oxoglutarate + beta-Alanine <=> L-Glutamate + 3-Oxopropanoate in the cytosol. beta-alanine:2-oxoglutarate aminotransferase (EC 2.6.1.19, 2.6.1.55), no gene assigned.
- NADP + CoA + 3-Oxopropanoate <=> H+ + NADPH + Malonyl-CoA in the cytosol. 3-oxopropanoate:NADP+ oxidoreductase (CoA-malonylating) (EC 1.2.1.18), no gene assigned.
- 17 H+ + 12 NADPH + 6 Malonyl-CoA + Isovaleryl-CoA => 5 H2O + 6 CO2 + 12 NADP + 7 CoA + fa11 in the cytosol. b-ketoacyl synthetase (Iso-C17:0), no gene assigned.
- ATP + CoA + fa11 => PPi + AMP + fa11coa in the cytosol. FACOAL170(ISO) (EC 6.2.1.3), no gene assigned.
- 17 H+ + 12 NADPH + 6 Malonyl-CoA + 2-Methylbutyryl-CoA => 5 H2O + 6 CO2 + 12 NADP + 7 CoA + fa12 in the cytosol. b-ketoacyl synthetase (Anteiso-C17:0), no gene assigned.
- ATP + CoA + fa12 => PPi + AMP + fa12coa in the cytosol. FACOAL170(anteiso) (EC 6.2.1.3), no gene assigned.
- H2O [cytosol] + ATP [cytosol] + L-Aspartate [extracellular space] => H+ [cytosol] + ADP [cytosol] + Phosphate [cytosol] + L-Aspartate [cytosol]. ATP phosphohydrolase (polar-amino-acid-importing) (EC 3.6.3.21), encoded by k141_136578_3164_3925.
- ATP + L-Aspartate <=> ADP + 4-Phospho-L-aspartate in the cytosol. ATP:L-aspartate 4-phosphotransferase (EC 2.7.2.4), no gene assigned.
- NADP + Phosphate + L-Aspartate4-semialdehyde <=> H+ + NADPH + 4-Phospho-L-aspartate in the cytosol. L-Aspartate-4-semialdehyde:NADP+ oxidoreductase (phosphorylating) (EC 1.2.1.11), no gene assigned.
- H+ + L-Aspartate => CO2 + beta-Alanine in the cytosol. L-aspartate 1-carboxy-lyase (beta-alanine-forming) (EC 4.1.1.11), no gene assigned.
- L-Aspartate + Carbamoylphosphate <=> H+ + Phosphate + N-Carbamoyl-L-aspartate in the cytosol. Carbamoyl-phosphate:L-aspartate carbamoyltransferase (EC 2.1.3.2), no gene assigned.
- ATP + L-Aspartate + 5'-Phosphoribosyl-4-carboxy-5-aminoimidazole => H+ + ADP + Phosphate + SAICAR in the cytosol. 1-(5-Phosphoribosyl)-5-amino-4-carboxyimidazole:L-aspartate ligase (ADP-forming) (EC 6.3.2.6), no gene assigned.
- L-Aspartate + Glycerone-phosphate + FAD => 2 H2O + Phosphate + FADH2 + Quinolinate in the cytosol. L-aspartate oxidase, no gene assigned.
- H+ + PRPP + Quinolinate => PPi + CO2 + Nicotinate ribonucleotide in the cytosol. Nicotinate-nucleotide:pyrophosphate phosphoribosyltransferase (carboxylating) (EC 2.4.2.19), no gene assigned.
- ATP + Nicotinate ribonucleotide <=> PPi + Deamido-NAD in the cytosol. ATP:nicotinamide-nucleotide adenylyltransferase (EC 2.7.7.18), no gene assigned.
- ATP + NH3 + Deamido-NAD => PPi + AMP + 2 H+ + NAD in the cytosol. deamido-NAD+:ammonia ligase (AMP-forming) (EC 6.3.1.5, 6.3.5.1), no gene assigned.
- H2O + L-Aspartate + O2 => Oxaloacetate + NH3 + H2O2 in the cytosol. L-Aspartic acid:oxygen oxidoreductase (deaminating) (EC 1.4.3.16), no gene assigned.
- ATP + Oxaloacetate <=> ADP + Phosphoenolpyruvate + CO2 in the cytosol. ATP:oxaloacetate carboxy-lyase (transphosphorylating;phosphoenolpyruvate-forming) (EC 4.1.1.49), no gene assigned.
- Phosphoenolpyruvate [cytosol] + CELB [extracellular space] => Pyruvate [cytosol] + cellobiose 6-phoshate [cytosol]. cellobiose transport via PEP:Pyr PTS, encoded by k141_19192_4078_5049.
- Pyruvate + CoA => Acetyl-CoA + Formate in the cytosol. Acetyl-CoA:formate C-acetyltransferase (EC 2.3.1.54), no gene assigned.
- Phosphate + Acetyl-CoA <=> CoA + Acetylphosphate in the cytosol. acetyl-CoA:phosphate acetyltransferase (EC 2.3.1.8), no gene assigned.
- PPi + Acetate <=> Phosphate + Acetylphosphate in the cytosol. diphosphate:acetate phosphotransferase (EC 2.7.2.12), no gene assigned.
- Acetyl-CoA + Butyryl-CoA <=> CoA + 3-Oxohexanoyl-CoA in the cytosol. butanoyl-CoA:acetyl-CoA C-butanoyltransferase (EC 2.3.1.16), no gene assigned.
- NAD + (S)-Hydroxyhexanoyl-CoA <=> H+ + NADH + 3-Oxohexanoyl-CoA in the cytosol. (S)-Hydroxyhexanoyl-CoA:NAD+ oxidoreductase (EC 1.1.1.35), no gene assigned.
- Acetyl-CoA + Octanoyl-CoA <=> CoA + 3-Oxodecanoyl-CoA in the cytosol. Octanoyl-CoA:acetyl-CoA C-acyltransferase (EC 2.3.1.16), no gene assigned.
- NAD + (S)-Hydroxydecanoyl-CoA <=> H+ + NADH + 3-Oxodecanoyl-CoA in the cytosol. (S)-Hydroxydecanoyl-CoA:NAD+ oxidoreductase (EC 1.1.1.35), no gene assigned.
- Acetyl-CoA + Decanoyl-CoA <=> CoA + 3-Oxododecanoyl-CoA in the cytosol. Decanoyl-CoA:acetyl-CoA C-acyltransferase (EC 2.3.1.16), no gene assigned.
- NAD + (S)-3-Hydroxydodecanoyl-CoA <=> H+ + NADH + 3-Oxododecanoyl-CoA in the cytosol. (S)-3-Hydroxydodecanoyl-CoA:NAD+ oxidoreductase (EC 1.1.1.35), no gene assigned.
- Acetyl-CoA + Hexanoyl-CoA <=> CoA + 3-Oxooctanoyl-CoA in the cytosol. Hexanoyl-CoA:acetyl-CoA C-acyltransferase (EC 2.3.1.16), no gene assigned.
- NAD + (S)-Hydroxyoctanoyl-CoA <=> H+ + NADH + 3-Oxooctanoyl-CoA in the cytosol. (S)-Hydroxyoctanoyl-CoA:NAD+ oxidoreductase (EC 1.1.1.35), no gene assigned.
- H+ + CO2 + Acetyl-CoA + 2 Reducedferredoxin <=> Pyruvate + CoA + 2 Oxidizedferredoxin in the cytosol. pyruvate ferredoxin oxidoreductase (EC 1.2.7.1, 1.2.7.2), no gene assigned.
- Pyruvate + L-Valine <=> L-Alanine + 3-Methyl-2-oxobutanoate in the cytosol. L-Valine:pyruvate aminotransferase (EC 2.6.1.66), no gene assigned.
- Na+ [extracellular space] + L-Alanine [extracellular space] <=> L-Alanine [cytosol] + Na+ [cytosol]. Alanine-Sodium symporter, encoded by k141_114187_4894_3632 or k141_29666_12714_11701.
- H+ [extracellular space] + L-Alanine [extracellular space] <=> H+ [cytosol] + L-Alanine [cytosol]. L-alanine transport in via proton symport, encoded by k141_114187_4894_3632 or k141_29666_12714_11701.
- CoA + 3-Methyl-2-oxobutanoate + 2 Oxidizedferredoxin => H+ + CO2 + 2 Reducedferredoxin + Isobutyryl-CoA in the cytosol. 2-oxoisovalerate ferredoxin reductase, no gene assigned.
- Isobutyryl-CoA <=> Butyryl-CoA in the cytosol. 2-Methylpropanoyl-CoA CoA-carbonylmutase (EC 5.4.99.13), no gene assigned.
- 2 NAD + 2 Reducedferredoxin + 5-Methyltetrahydrofolate <=> 2 NADH + 5-10-Methylenetetrahydrofolate + 2 Oxidizedferredoxin in the cytosol. methylene tetrahydrofolate reductase (bifurcating), no gene assigned.
- H2O + Glycine + 5-10-Methylenetetrahydrofolate <=> L-Serine + Tetrahydrofolate in the cytosol. 5,10-Methylenetetrahydrofolate:glycine hydroxymethyltransferase (EC 2.1.2.1), no gene assigned.
- H+ [extracellular space] + L-Serine [extracellular space] <=> H+ [cytosol] + L-Serine [cytosol]. SERt2 (EC 2.A.42.-.-), no gene assigned.
- H+ + L-Serine + H2S <=> H2O + L-Cysteine in the cytosol. L-serine hydro-lyase (adding hydrogen sulfide, L-cysteine-forming) (EC 4.2.1.22, 4.2.1.21), no gene assigned.
- H2O [cytosol] + ATP [cytosol] + L-Cysteine [cytosol] => H+ [cytosol] + ADP [cytosol] + Phosphate [cytosol] + L-Cysteine [extracellular space]. L-cysteine export via ABC system (cytoplasm to periplasm), encoded by k141_102710_7590_9059 or k141_136578_3164_3925.
- H2O [cytosol] + ATP [cytosol] + L-Cysteine [extracellular space] => H+ [cytosol] + ADP [cytosol] + Phosphate [cytosol] + L-Cysteine [cytosol]. ATP phosphohydrolase (polar-amino-acid-importing) (EC 3.6.3.21), encoded by k141_102710_7590_9059 or k141_136578_3164_3925.
- NAD + Tetrahydrofolate <=> H+ + NADH + Dihydrofolate in the cytosol. 5,6,7,8-Tetrahydrofolate:NAD+ oxidoreductase (EC 1.5.1.3, 1.5.1.4), no gene assigned.
- ATP + Tetrahydrofolate + Formate => ADP + Phosphate + 10-Formyltetrahydrofolate in the cytosol. Formate:tetrahydrofolate ligase (ADP-forming) (EC 6.3.4.3), no gene assigned.
- H+ + 5-Methyltetrahydrofolate + Corrinoid <=> Tetrahydrofolate + Methylcorrinoid in the cytosol. 5-Methyltetrahydrofolate:Corrinoid Co-methyltransferase (EC 2.1.1.258), no gene assigned.
- 2 H+ + Acetyl-CoA + Corrinoid <=> CoA + CO + Methylcorrinoid in the cytosol. acetyl-CoA:corrinoid protein O-acetyltransferase (EC 2.3.1.169), no gene assigned.
- H+ [extracellular space] + CO [cytosol] <=> H+ [cytosol] + CO [extracellular space]. CO transporter via diffusion, no gene assigned.
- H+ + Pyruvate + Glyceraldehyde3-phosphate => CO2 + 1-deoxy-D-xylulose5-phosphate in the cytosol. 1-Deoxy-D-xylulose-5-phosphate pyruvate-lyase (carboxylating) (EC 2.2.1.7), no gene assigned.
- NADP + 2-C-methyl-D-erythritol4-phosphate <=> H+ + NADPH + 1-deoxy-D-xylulose5-phosphate in the cytosol. 1-Deoxy-D-xylulose-5-phosphate isomeroreductase (EC 1.1.1.267), no gene assigned.
- ATP + Formate + GAR => H+ + ADP + Phosphate + N-Formyl-GAR in the cytosol. glycinamide ribonucleotide transformylase (EC 2.1.2.-), no gene assigned.
- H2O + ATP + L-Glutamine + N-Formyl-GAR => H+ + ADP + L-Glutamate + Phosphate + 5'-Phosphoribosylformylglycinamidine in the cytosol. 5'-Phosphoribosylformylglycinamide:L-glutamine amido-ligase (ADP-forming) (EC 6.3.5.3), no gene assigned.
- ATP + 5'-Phosphoribosylformylglycinamidine => H+ + ADP + Phosphate + AIR in the cytosol. 2-(Formamido)-N1-(5-phosphoribosyl)acetamidine cyclo-ligase (ADP-forming) (EC 6.3.3.1), no gene assigned.
- H2O + ATP + CO2 + AIR => 2 H+ + ADP + Phosphate + 5'-Phosphoribosyl-4-carboxy-5-aminoimidazole in the cytosol. phosphoribosylaminoimidazole carboxylase (ATP-dependent), no gene assigned.
- ATP + AICAR + Formate => ADP + Phosphate + FAICAR in the cytosol. 5-formaminoimidazole-4-carboxamide-1-beta-D-ribofuranosyl 5'-monophosphate synthetase (EC 6.3.4.-, 6.3.4.23), no gene assigned.
- H2O + IMP <=> FAICAR in the cytosol. IMP 1,2-hydrolase (decyclizing) (EC 2.1.2.3, 3.5.4.10), no gene assigned.
- H+ [extracellular space] + Formate [extracellular space] <=> H+ [cytosol] + Formate [cytosol]. formate transport in via proton symport, no gene assigned.
- Phosphoenolpyruvate [cytosol] + D-Fructose [extracellular space] => Pyruvate [cytosol] + D-fructose-1-phosphate [cytosol]. D-fructose transport via PEP:Pyr PTS, encoded by k141_117388_2864_4255 or k141_129290_22610_21123 or k141_171520_2527_950.
- Phosphoenolpyruvate [cytosol] + D-Mannitol [extracellular space] => Pyruvate [cytosol] + D-mannitol-1-phosphate [cytosol]. mannitol transport via PEP:Pyr PTS, encoded by k141_117388_2864_4255.
- Phosphoenolpyruvate [cytosol] + D-Fructose [extracellular space] => Pyruvate [cytosol] + D-fructose-6-phosphate [cytosol]. Fructose transport via PEP:Pyr PTS (f6p generating) (periplasm), encoded by k141_117388_2864_4255 or k141_129290_22610_21123 or k141_171520_2527_950.
- Phosphate + D-fructose-6-phosphate => H2O + Acetylphosphate + D-Erythrose4-phosphate in the cytosol. D-fructose-6-phosphate D-erythrose-4-phosphate-lyase (adding phosphate; acetyl-phosphate-forming) (EC 4.1.2.22), no gene assigned.
- H2O + D-Glucosamine1-phosphate <=> NH3 + D-fructose-6-phosphate in the cytosol. Glucosamine-6-phosphate deaminase, no gene assigned.
- 2-Phospho-D-glycerate <=> H2O + Phosphoenolpyruvate in the cytosol. 2-phospho-D-glycerate hydro-lyase (phosphoenolpyruvate-forming) (EC 4.2.1.11), no gene assigned.
- Phosphoenolpyruvate [cytosol] + D-Glucose [extracellular space] => Pyruvate [cytosol] + D-glucose-6-phosphate [cytosol]. D-glucose transport via PEP:Pyr PTS, no gene assigned.
- Phosphoenolpyruvate [cytosol] + N-Acetyl-D-glucosamine [extracellular space] => Pyruvate [cytosol] + N-Acetyl-D-glucosamine 6-phosphate [cytosol]. N-Acetyl-D-glucosamine transport via PEP:Pyr PTS, no gene assigned.
- H2O [cytosol] + ATP [cytosol] + L-Arginine [extracellular space] => H+ [cytosol] + ADP [cytosol] + Phosphate [cytosol] + L-Arginine [cytosol]. ATP phosphohydrolase (polar-amino-acid-importing) (EC 3.6.3.21, 3.A.1.3.-), encoded by k141_136578_3164_3925.
- H2O + L-Arginine => NH3 + Citrulline in the cytosol. L-Arginine iminohydrolase (EC 3.5.3.6), no gene assigned.
- Ornithine + Carbamoylphosphate <=> H+ + Phosphate + Citrulline in the cytosol. Carbamoyl-phosphate:L-ornithine carbamoyltransferase (EC 2.1.3.3), no gene assigned.
- L-Arginine [extracellular space] + H+ [extracellular space] <=> H+ [cytosol] + L-Arginine [cytosol]. Arginine symporter, no gene assigned.
- H2O [cytosol] + ATP [cytosol] + Ornithine [extracellular space] => H+ [cytosol] + ADP [cytosol] + Phosphate [cytosol] + Ornithine [cytosol]. ornithine transport via ABC system (EC 3.6.3.21), encoded by k141_136578_3164_3925.
- Ornithine [extracellular space] + H+ [extracellular space] <=> H+ [cytosol] + Ornithine [cytosol]. Arginine permease, no gene assigned.
- H2O [cytosol] + ATP [cytosol] + Choline [extracellular space] => H+ [cytosol] + ADP [cytosol] + Phosphate [cytosol] + Choline [cytosol]. choline transport via ABC system, encoded by k141_79569_3979_3035.
- H+ + FAD + Choline => FADH2 + Betaine aldehyde in the cytosol. choline dehydrogenase (FAD-dependent) (EC 1.1.99.1), no gene assigned.
- H2O + NADP + Betaine aldehyde <=> 2 H+ + NADPH + BET in the cytosol. p-Cumic alcohol:NADP+ oxidoreductase (EC 1.2.1.8), no gene assigned.
- H+ + S-Adenosyl-homocysteine + BET => S-Adenosyl-L-methionine + Dimethylglycine in the cytosol. S-adenosyl-L-methionine:N,N-dimethylglycine N-methyltransferase (EC 2.1.1.-, 2.1.1.157, 2.1.1.161), no gene assigned.
- Glycine + S-Adenosyl-L-methionine <=> H+ + S-Adenosyl-homocysteine + Sarcosine in the cytosol. S-Adenosyl-L-methionine:glycine N-methyltransferase (EC 2.1.1.156, 2.1.1.162, 2.1.1.20), no gene assigned.
- H2O + H+ + FAD + Dimethylglycine <=> FADH2 + Formaldehyde + Sarcosine in the cytosol. dimethylglycine dehydrogenase (EC 1.5.99.2), no gene assigned.
- Formaldehyde [cytosol] <=> Formaldehyde [extracellular space]. formaldehyde transport via diffusion (extracellular to periplasm), no gene assigned.
- NAD + Methanol <=> H+ + NADH + Formaldehyde in the cytosol. methanol:NAD+ oxidoreductase (EC 1.1.1.244), no gene assigned.
- 2 S-Adenosyl-L-methionine + CoproporphyrinogenIII => 2 CO2 + 2 L-Methionine + ProtoporphyrinogenIX + 2 5'-Deoxyadenosine in the cytosol. coproporphyrinogen-III:S-adenosyl-L-methionine oxidoreductase(decarboxylating) (EC 1.3.98.3), no gene assigned.
- H2O + ATP + L-Methionine => PPi + H+ + Phosphate + S-Adenosyl-L-methionine in the cytosol. ATP:L-methionine S-adenosyltransferase (EC 2.5.1.6), no gene assigned.
- H+ [extracellular space] + L-Methionine [extracellular space] <=> H+ [cytosol] + L-Methionine [cytosol]. L-methionine reversible transport via proton symport, no gene assigned.
- 3 Fumarate + ProtoporphyrinogenIX => Protoporphyrin + 3 Succinate in the cytosol. protoporphyrinogen oxidase (anaerobic) (EC 1.3.3.4), no gene assigned.
- Propionyl-CoA + Succinate <=> Succinyl-CoA + Propionate in the cytosol. Propanoyl-CoA: succinate CoA-transferase (EC 2.8.3.-), no gene assigned.
- H+ + Glycine + Succinyl-CoA => CO2 + CoA + 5-Aminolevulinate in the cytosol. Succinyl-CoA:glycine C-succinyl-transferase(decarboxylating) (EC 2.3.1.37), no gene assigned.
- 2 5-Aminolevulinate => 2 H2O + H+ + Porphobilinogen in the cytosol. 5-aminolevulinate hydro-lyase (adding 5-aminolevulinate and cyclizing; porphobilinogen-forming) (EC 4.2.1.24), no gene assigned.
- H2O + 4 Porphobilinogen => 4 NH3 + Hydroxymethylbilane in the cytosol. porphobilinogen:(4-[2-carboxyethyl]-3-[carboxymethyl]pyrrol-2-yl)methyltransferase (hydrolysing) (EC 2.5.1.61, 4.3.1.8), no gene assigned.
- H+ [extracellular space] + Propionate [extracellular space] <=> H+ [cytosol] + Propionate [cytosol]. propionate transp or t in via proton symp or t (EC 2.A.20.-.-), no gene assigned.
- Fe2+ + Protoporphyrin <=> 2 H+ + Heme in the cytosol. protoheme ferro-lyase (protoporphyrin-forming) (EC 4.99.1.1), no gene assigned.
- H2O [cytosol] + ATP [cytosol] + Heme [cytosol] => H+ [cytosol] + ADP [cytosol] + Phosphate [cytosol] + Heme [extracellular space]. heme-transporting ATPase (EC 3.6.3.41), encoded by k141_12214_7713_5992.
- H2O [cytosol] + ATP [cytosol] + Heme [extracellular space] => H+ [cytosol] + ADP [cytosol] + Phosphate [cytosol] + Heme [cytosol]. Heme transport via ABC system, encoded by k141_12214_7713_5992.
- Phosphate + 5'-Deoxyadenosine => Adenine + 5-Deoxyribose-1-phosphate in the cytosol. 5-deoxyadenosine phosphorylase, no gene assigned.
- 5-Deoxyribose-1-phosphate <=> 5-deoxy-D-ribulose-1-phosphate-c0 in the cytosol. S-methyl-5-thioribose-1-phosphate isomerase (EC 5.3.1.23), no gene assigned.
- 5-deoxy-D-ribulose-1-phosphate-c0 <=> Acetaldehyde + Glycerone-phosphate in the cytosol. 5-deoxyribulose-1-phosphate aldolase (EC 4.1.2.62), no gene assigned.
- Acetaldehyde [cytosol] <=> Acetaldehyde [extracellular space]. acetaldehyde transport via diffusion (extracellular to periplasm), no gene assigned.
- H2O + NAD + Acetaldehyde => 2 H+ + NADH + Acetate in the cytosol. Acetaldehyde:NAD+ oxidoreductase (EC 1.2.1.3, 1.1.1.70), no gene assigned.
- H+ [extracellular space] + Acetate [extracellular space] <=> H+ [cytosol] + Acetate [cytosol]. acetate reversible transport via proton symport (EC 2.A.1.13.-), no gene assigned.
- H2O + UDP-3-O-(beta-hydroxymyristoyl)-N-acetylglucosamine <=> Acetate + UDP-3-O-(beta-hydroxymyristoyl)-D-glucosamine in the cytosol. UDP-3-O-[(3R)-3-hydroxymyristoyl]-N-acetylglucosamine amidohydrolase (EC 3.5.1.108), no gene assigned.
- UDP-3-O-(beta-hydroxymyristoyl)-D-glucosamine + HMA => H+ + ACP + UDP-2,3-bis(3-hydroxytetradecanoyl)glucosamine in the cytosol. (3R)-3-hydroxymyristoyl-[acyl-carrier protein]:UDP-3-O-[(3R)-3-hydroxymyristoyl]-alpha-D-glucosamine N-acetyltransferase (EC 2.3.1.191), no gene assigned.
- H2O + UDP-2,3-bis(3-hydroxytetradecanoyl)glucosamine => 2 H+ + UMP + Lipid X in the cytosol. UDP-2,3-bis[(3R)-3-hydroxymyristoyl]-alpha-D-glucosamine 2,3-bis[(3R)-3-hydroxymyristoyl]-beta-D-glucosaminyl 1-phosphate phosphohydrolase (EC 3.6.1.54), no gene assigned.
- H+ + ATP + UMP <=> ADP + UDP in the cytosol. ATP:UMP phosphotransferase (EC 2.7.4.22, 2.7.4.14, 2.7.4.5), no gene assigned.
- UDP-2,3-bis(3-hydroxytetradecanoyl)glucosamine + Lipid X <=> UDP + Lipid A disaccharide in the cytosol. UDP-2,3-bis(3-hydroxytetradecanoyl)glucosamine:2,3-bis-(3-hydroxytetradecanoyl)-alpha-D-glucosaminyl-1-phosphate 2,3-bis(3-hydroxytetradecanoyl)-glucosaminyltransferase (EC 2.4.1.182), no gene assigned.
- ATP + Lipid A disaccharide => H+ + ADP + Lipid IV(A) in the cytosol. ATP:2,3,2',3'-tetrakis(3-hydroxytetradecanoyl)-D-glucosaminyl-beta-D-1,6-glucosaminyl-alpha-phosphate 4-O'-phosphotransferase (EC 2.7.1.130), no gene assigned.
- CMP-KDO + Lipid IV(A) => H+ + CMP + KDO-lipid IV(A) in the cytosol. CMP-3-deoxy-D-manno-oct-2-ulosonate:lipid IVA 3-deoxy-D-manno-oct-2-ulosonate transferase (EC 2.4.99.12), no gene assigned.
- CMP-KDO + KDO-lipid IV(A) => H+ + CMP + kdo2-lipid iva in the cytosol. CMP-3-deoxy-D-manno-oct-2-ulosonate:(KDO)-lipid IVA 3-deoxy-D-manno-oct-2-ulosonate transferase (EC 2.4.99.13), no gene assigned.
- kdo2-lipid iva + Dodecanoyl-ACP => ACP + Lauroyl-KDO2-lipid IV(A) in the cytosol. Endotoxin Synthesis (lauroyl transferase) (EC 2.3.1.-, 2.3.1.241), no gene assigned.
- Myristoyl-ACP + Lauroyl-KDO2-lipid IV(A) => ACP + kdo2-lipid a in the cytosol. Endotoxin Synthesis (myristoyl transferase) (EC 2.3.1.-), no gene assigned.
- ADP-L-glycero-D-manno-heptose + kdo2-lipid a => ADP + heptosyl-kdo2-lipidA in the cytosol. heptosyltransferase I (LPS core synthesis) (EC 2.4.-.-), no gene assigned.
- ADP-L-glycero-D-manno-heptose + heptosyl-kdo2-lipidA <=> ADP + heptosyl-heptosyl-kdo2-lipidA in the cytosol. heptosyltransferase II (LPS core synthesis) (EC 2.-.-.-), no gene assigned.
- ATP + heptosyl-heptosyl-kdo2-lipidA => H+ + ADP + phospho-heptosyl-heptosyl-kdo2-lipidA in the cytosol. LPS heptose kinase I (LPS core synthesis), no gene assigned.
- ADP-L-glycero-D-manno-heptose + phospho-heptosyl-heptosyl-kdo2-lipidA <=> ADP + heptosyl-phospho-heptosyl-heptosyl-kdo2-lipidA in the cytosol. heptosyltransferase III (LPS core synthesis), no gene assigned.
- ATP + heptosyl-phospho-heptosyl-heptosyl-kdo2-lipidA => H+ + ADP + phospho-heptosyl-phospho-heptosyl-heptosyl-kdo2-lipidA in the cytosol. LPS heptose kinase II (LPS core synthesis), no gene assigned.
- CMP-KDO + phospho-heptosyl-phospho-heptosyl-heptosyl-kdo2-lipidA => H+ + CMP + kdo-phospho-heptosyl-phospho-heptosyl-heptosyl-kdo2-lipidA in the cytosol. 3-deoxy-D-manno-octulosonic acid transferase III (LPS core biosynthesis), no gene assigned.
- 4 H+ + kdo-phospho-heptosyl-phospho-heptosyl-heptosyl-kdo2-lipidA + dTDP-rhamnose => dTDP + inner core oligosaccharide lipid A in the cytosol. rhamnosyltransferase I (LPS core biosynthesis), no gene assigned.
- ATP + dTDP <=> ADP + TTP in the cytosol. ATP:dTDP phosphotransferase (EC 2.7.4.6), no gene assigned.
- Glucose-1-phosphate + TTP <=> PPi + dTDPglucose in the cytosol. dTTP:alpha-D-glucose-1-phosphate thymidylyltransferase (EC 2.7.7.24), no gene assigned.
- dTDPglucose => H2O + dTDP-4-oxo-6-deoxy-D-glucose in the cytosol. dTDPglucose 4,6-hydro-lyase (EC 4.2.1.46), no gene assigned.
- NADP + dTDP-rhamnose <=> H+ + NADPH + dTDP-4-oxo-6-deoxy-D-glucose in the cytosol. dTDP-6-deoxy-L-mannose:NADP+ 4-oxidoreductase (3,5-epimerizing) (EC 1.1.1.-), no gene assigned.
- H+ + ATP + dTMP <=> ADP + dTDP in the cytosol. ATP:dTMP phosphotransferase (EC 2.7.4.13, 2.7.4.12), no gene assigned.
- UDP-glucose + inner core oligosaccharide lipid A => 4 H+ + UDP + glucosyl-inner core oligosaccharide lipid A in the cytosol. glucosyltransferase I (LPS core synthesis), no gene assigned.
- UDP-glucose + glucosyl-inner core oligosaccharide lipid A <=> UDP + galactosyl-glucosyl-inner core oligosaccharide lipid A in the cytosol. galactosyltransferase I (LPS core synthesis), no gene assigned.
- UDP-glucose + galactosyl-glucosyl-inner core oligosaccharide lipid A <=> UDP + glucosyl-galactosyl-glucosyl-inner core oligosaccharide lipid A in the cytosol. glucosyltransferase II (LPS core synthesis), no gene assigned.
- UDP-glucose + glucosyl-galactosyl-glucosyl-inner core oligosaccharide lipid A <=> UDP + glucosyl-glucosyl-galactosyl-glucosyl-inner core oligosaccharide lipid A in the cytosol. glucosyltransferase III (LPS core synthesis), no gene assigned.
- ADP-L-glycero-D-manno-heptose + glucosyl-glucosyl-galactosyl-glucosyl-inner core oligosaccharide lipid A <=> ADP + core oligosaccharide lipid A in the cytosol. heptosyltransferase IV (LPS core synthesis), no gene assigned.
- H2O + Glycerone-phosphate => Phosphate + Glycerone in the cytosol. Glycerone phosphate phosphohydrolase (alkaline optimum) (EC 3.1.3.2), no gene assigned.
- NADP + Choline <=> H+ + NADPH + Betaine aldehyde in the cytosol. rxn12191 (EC 1.1.1.-, 1.1.1.1), no gene assigned.
- H2O [cytosol] + ATP [cytosol] + Galactose [extracellular space] => H+ [cytosol] + ADP [cytosol] + Phosphate [cytosol] + Galactose [cytosol]. D-galactose transport via ABC system, encoded by k141_129290_22631_21138 or k141_79569_3961_2942.
- ATP + Galactose => H+ + ADP + D-Galactose 1-phosphate in the cytosol. ATP:D-galactose 1-phosphotransferase (EC 2.7.1.6), no gene assigned.
- H2O [cytosol] + ATP [cytosol] + Putrescine [extracellular space] => H+ [cytosol] + ADP [cytosol] + Phosphate [cytosol] + Putrescine [cytosol]. putrescine transport via ABC system (EC 3.6.3.31), encoded by k141_79569_3952_2900.
- H+ + NADPH + Putrescine + L-Aspartate4-semialdehyde <=> H2O + NADP + (2S)-2-amino-5-[(3-aminopropyl)amino]pentanoate in the cytosol. carboxyspermidine:NADP+ oxidoreductase (EC 1.5.1.-, 1.5.1.43), no gene assigned.
- H+ + (2S)-2-amino-5-[(3-aminopropyl)amino]pentanoate => CO2 + Spermidine in the cytosol. carboxyspermidine carboxy-lyase (spermidine-forming) (EC 4.1.1.-, 4.1.1.96), no gene assigned.
- H2O [cytosol] + ATP [cytosol] + L-Histidine [extracellular space] => H+ [cytosol] + ADP [cytosol] + Phosphate [cytosol] + L-Histidine [cytosol]. ATP phosphohydrolase (polar-amino-acid-importing) (EC 3.6.3.21), encoded by k141_136578_3164_3925.
- L-Histidine [extracellular space] + H+ [extracellular space] <=> H+ [cytosol] + L-Histidine [cytosol]. HISt2, no gene assigned.
- H2O [cytosol] + ATP [cytosol] + L-Proline [extracellular space] => H+ [cytosol] + ADP [cytosol] + Phosphate [cytosol] + L-Proline [cytosol]. nonpolar-amino-acid-transporting ATPase (EC 3.6.3.22), encoded by k141_136578_3164_3925.
- L-Proline [extracellular space] + Na+ [extracellular space] <=> L-Proline [cytosol] + Na+ [cytosol]. Na+/Proline-L symporter, encoded by k141_2800_4519_3023.
- L-Proline [extracellular space] + H+ [extracellular space] <=> H+ [cytosol] + L-Proline [cytosol]. L-proline transport in via proton symport, encoded by k141_2800_4519_3023.
- H+ [extracellular space] + L-Proline [periplasm] <=> H+ [cytosol] + L-Proline [cytosol]. transport of l-proline [extraorganism-cytosol](secondary symport), encoded by k141_2800_4519_3023.
- H2O [cytosol] + ATP [cytosol] + Xylose [extracellular space] => H+ [cytosol] + ADP [cytosol] + Phosphate [cytosol] + Xylose [cytosol]. D-xylose transport via ABC system, encoded by k141_129290_22583_21123 or k141_159078_10345_8939 or k141_79569_3961_2942.
- Xylose [extracellular space] + H+ [extracellular space] <=> H+ [cytosol] + Xylose [cytosol]. D-xylose transport in via proton symport, no gene assigned.
- H2O [cytosol] + ATP [cytosol] + L-Valine [extracellular space] => H+ [cytosol] + ADP [cytosol] + Phosphate [cytosol] + L-Valine [cytosol]. nonpolar-amino-acid-transporting ATPase (EC 3.6.3.22), encoded by k141_136578_3164_3925.